# Cardiolipin Biosynthesis CL(18:1(11Z)/18:1(11Z)/18:1(9Z)/16:0) (SMP0070442, PW071458)

Organism: Mus musculus
Category: Metabolic
Propagated by homology from PW029423

## Description
Cardiolipin (CL) is an important component of the inner mitochondrial membrane where it constitutes about 20% of the total lipid composition. It is essential for the optimal function of numerous enzymes that are involved in mitochondrial energy metabolism (Wikipedia). Cardiolipin biosynthesis occurs mainly in the mitochondria, but there also exists an alternative synthesis route for CDP-diacylglycerol that takes place in the endoplasmic reticulum. This second route may supplement this pathway. All membrane-localized enzymes are coloured dark green in the image. First, dihydroxyacetone phosphate (or glycerone phosphate) from glycolysis is used by the cytosolic enzyme glycerol-3-phosphate dehydrogenase [NAD(+)] to synthesize sn-glycerol 3-phosphate. Second, the mitochondrial outer membrane enzyme glycerol-3-phosphate acyltransferase esterifies an acyl-group to the sn-1 position of sn-glycerol 3-phosphate to form 1-acyl-sn-glycerol 3-phosphate (lysophosphatidic acid or LPA). Third, the enzyme 1-acyl-sn-glycerol-3-phosphate acyltransferase converts LPA into phosphatidic acid (PA or 1,2-diacyl-sn-glycerol 3-phosphate) by esterifying an acyl-group to the sn-2 position of the glycerol backbone. PA is then transferred to the inner mitochondrial membrane to continue cardiolipin synthesis. Fourth, magnesium-dependent phosphatidate cytidylyltransferase catalyzes the conversion of PA into CDP-diacylglycerol. Fifth, CDP-diacylglycerol--glycerol-3-phosphate 3-phosphatidyltransferase synthesizes phosphatidylglycerophosphate (PGP). Sixth, phosphatidylglycerophosphatase and protein-tyrosine phosphatase dephosphorylates PGP to form phosphatidylglycerol (PG). Last, cardiolipin synthase catalyzes the synthesis of cardiolipin by transferring a phosphatidyl group from a second CDP-diacylglycerol to PG. It requires a divalent metal cation cofactor.

## Steps
1. NADH + Dihydroxyacetone phosphate + Hydrogen Ion => NAD + Glycerol 3-phosphate; catalyst: Glycerol-3-phosphate dehydrogenase [NAD(+)], cytoplasmic (Gpd1)
2. Glycerol 3-phosphate + cis-Vaccenoyl-CoA => Coenzyme A + LPA(18:1(11Z)/0:0); catalyst: Glycerol-3-phosphate acyltransferase 1, mitochondrial (Gpam)
3. LPA(18:1(11Z)/0:0) + cis-Vaccenoyl-CoA => Coenzyme A + PA(18:1(11Z)/18:1(11Z)); catalyst: 1-acyl-sn-glycerol-3-phosphate acyltransferase epsilon (Agpat5)
4. Transport: PA(18:1(11Z)/18:1(11Z)) [Mitochondrial Outer Membrane] => PA(18:1(11Z)/18:1(11Z)) [Mitochondrial Inner Membrane]
5. Cytidine triphosphate + PA(18:1(11Z)/18:1(11Z)) => Pyrophosphate + CDP-DG(18:1(11Z)/18:1(11Z)); catalyst: Phosphatidate cytidylyltransferase 2 (Cds2); EC 2.7.7.41
6. CDP-DG(18:1(11Z)/18:1(11Z)) + Glycerol 3-phosphate => Cytidine monophosphate + PGP(18:1(11Z)/18:1(11Z)); catalyst: CDP-diacylglycerol--glycerol-3-phosphate 3-phosphatidyltransferase, mitochondrial (Pgs1); EC 2.7.8.5
7. Water + PGP(18:1(11Z)/18:1(11Z)) => Phosphate + PG(18:1(11Z)/18:1(11Z)); catalyst: Phosphatidylglycerophosphatase and protein-tyrosine phosphatase 1 (Ptpmt1)
8. CDP-DG(18:1(9Z)/16:0) + PG(18:1(11Z)/18:1(11Z)) => CL(18:1(11Z)/18:1(11Z)/18:1(9Z)/16:0) + Cytidine monophosphate; catalyst: Cardiolipin synthase (CMP-forming) (Crls1)

## Linked pathways
Glycolysis via Dihydroxyacetone phosphate

## Proteins
Glycerol-3-phosphate acyltransferase 1, mitochondrial (Gpam, Q61586); Phosphatidylglycerophosphatase and protein-tyrosine phosphatase 1 (Ptpmt1, Q66GT5); CDP-diacylglycerol--glycerol-3-phosphate 3-phosphatidyltransferase, mitochondrial (Pgs1, Q8BHF7); Phosphatidate cytidylyltransferase 2 (Cds2, Q99L43); 1-acyl-sn-glycerol-3-phosphate acyltransferase epsilon (Agpat5, Q9D1E8); Cardiolipin synthase (CMP-forming) (Crls1, Q80ZM8); Glycerol-3-phosphate dehydrogenase [NAD(+)], cytoplasmic (Gpd1, P13707)

## Metabolites
CDP-DG(18:1(11Z)/18:1(11Z)); CDP-DG(18:1(9Z)/16:0); CL(18:1(11Z)/18:1(11Z)/18:1(9Z)/16:0); Coenzyme A; Cytidine monophosphate; Cytidine triphosphate; Dihydroxyacetone phosphate; Glycerol 3-phosphate; Hydrogen Ion; LPA(18:1(11Z)/0:0); NAD; NADH; PA(18:1(11Z)/18:1(11Z)); PG(18:1(11Z)/18:1(11Z)); PGP(18:1(11Z)/18:1(11Z)); Phosphate; Pyrophosphate; Water; cis-Vaccenoyl-CoA

## References
PMID 22409430